Folate biosynthesis - Agrobacterium tumefaciens S33
KEGG pathway ata00790
Organism: Agrobacterium tumefaciens S33 (Prokaryotes > Bacteria > Alphaproteobacteria > Agrobacterium)
Projected from a reference pathway through KEGG orthologs, so not all of it need apply to this organism.
Class: Metabolism > Metabolism of cofactors and vitamins

## PreQ1 biosynthesis, GTP => 7-Aminomethyl-7-deazaguanine (module M00988, complete in this genome)
(1) GTP => Formamidopyrimidine nucleoside triphosphate. GTP + H2O <=> Formamidopyrimidine nucleoside triphosphate (R00428, EC 3.5.4.16). Catalysed by GTP cyclohydrolase IA: AWN88_13685.
(2) Formamidopyrimidine nucleoside triphosphate => 2,5-Diaminopyrimidine nucleoside triphosphate. Formamidopyrimidine nucleoside triphosphate + H2O <=> 2,5-Diaminopyrimidine nucleoside triphosphate + Formate (R05046, EC 3.5.4.16). Catalysed by GTP cyclohydrolase IA: AWN88_13685.
(3) 2,5-Diaminopyrimidine nucleoside triphosphate <=> 2,5-Diamino-6-(5'-triphosphoryl-3',4'-trihydroxy-2'-oxopentyl)-amino-4-oxopyrimidine (R05048, EC 3.5.4.16). Catalysed by GTP cyclohydrolase IA: AWN88_13685.
(4) 2,5-Diamino-6-(5'-triphosphoryl-3',4'-trihydroxy-2'-oxopentyl)-amino-4-oxopyrimidine => 7,8-Dihydroneopterin 3'-triphosphate. 7,8-Dihydroneopterin 3'-triphosphate + H2O <=> 2,5-Diamino-6-(5'-triphosphoryl-3',4'-trihydroxy-2'-oxopentyl)-amino-4-oxopyrimidine (R04639, EC 3.5.4.16). Catalysed by GTP cyclohydrolase IA: AWN88_13685.
(5) 7,8-Dihydroneopterin 3'-triphosphate => 6-Carboxy-5,6,7,8-tetrahydropterin. 7,8-Dihydroneopterin 3'-triphosphate + H2O <=> 6-Carboxy-5,6,7,8-tetrahydropterin + Acetaldehyde + Triphosphate (R09959, EC 4.1.2.50). Catalysed by 6-pyruvoyltetrahydropterin/6-carboxytetrahydropterin synthase: AWN88_03645.
(6) 6-Carboxy-5,6,7,8-tetrahydropterin => 7-Carboxy-7-carbaguanine. 6-Carboxy-5,6,7,8-tetrahydropterin <=> 7-Carboxy-7-carbaguanine + Ammonia (R10002, EC 4.3.99.3). Catalysed by 7-carboxy-7-deazaguanine synthase: AWN88_03640.
(7) 7-Carboxy-7-carbaguanine => 7-Cyano-7-carbaguanine. 2 ATP + Ammonia + 7-Carboxy-7-carbaguanine <=> 2 AMP + 2 Diphosphate + 7-Cyano-7-carbaguanine (R09978, EC 6.3.4.20). Catalysed by 7-cyano-7-deazaguanine synthase: AWN88_03650.
(8) 7-Cyano-7-carbaguanine => 7-Aminomethyl-7-carbaguanine. 7-Aminomethyl-7-carbaguanine + 2 NADP+ <=> 7-Cyano-7-carbaguanine + 2 NADPH + 2 H+ (R07605, EC 1.7.1.13). Catalysed by 7-cyano-7-deazaguanine reductase: AWN88_16310.

## Molybdenum cofactor biosynthesis, GTP => molybdenum cofactor (module M00880, complete in this genome)
(1) GTP => (8S)-3',8-Cyclo-7,8-dihydroguanosine 5'-triphosphate. GTP + S-Adenosyl-L-methionine + Reduced acceptor <=> (8S)-3',8-Cyclo-7,8-dihydroguanosine 5'-triphosphate + 5'-Deoxyadenosine + L-Methionine + Acceptor (R09394, EC 4.1.99.22). Catalysed by GTP 3',8-cyclase: AWN88_13435.
(2) (8S)-3',8-Cyclo-7,8-dihydroguanosine 5'-triphosphate => Precursor Z. (8S)-3',8-Cyclo-7,8-dihydroguanosine 5'-triphosphate + H2O <=> Precursor Z + Diphosphate (R11372, EC 4.6.1.17). Catalysed by cyclic pyranopterin monophosphate synthase: moaC (AWN88_13405).
(3) Precursor Z => Molybdopterin. Precursor Z + 2 Thiocarboxy-[sulfur-carrier protein] <=> Molybdopterin + 2 Sulfur-carrier protein (R09395, EC 2.8.1.12). Catalysed by molybdopterin synthase catalytic subunit: AWN88_25205.
(4) Molybdopterin => Adenylated molybdopterin. ATP + Molybdopterin <=> Diphosphate + Adenylated molybdopterin (R09726, EC 2.7.7.75). Catalysed by molybdopterin adenylyltransferase: AWN88_22770.
(5) Adenylated molybdopterin => Molybdoenzyme molybdenum cofactor. Adenylated molybdopterin + Molybdate <=> Molybdoenzyme molybdenum cofactor + AMP + H2O (R09735, EC 2.10.1.1). Catalysed by molybdopterin molybdotransferase: AWN88_13410.

## Tetrahydrofolate biosynthesis, GTP => THF (module M00126, partly present)
(1) GTP => Formamidopyrimidine nucleoside triphosphate. Reaction R00428 (AWN88_13685), as in step 1 of module M00988.
(2) Formamidopyrimidine nucleoside triphosphate => 2,5-Diaminopyrimidine nucleoside triphosphate. Reaction R05046 (AWN88_13685), as in step 2 of module M00988.
(3) 2,5-Diaminopyrimidine nucleoside triphosphate => 2,5-Diamino-6-(5'-triphosphoryl-3',4'-trihydroxy-2'-oxopentyl)-amino-4-oxopyrimidine. Reaction R05048 (AWN88_13685), as in step 3 of module M00988.
(4) 2,5-Diamino-6-(5'-triphosphoryl-3',4'-trihydroxy-2'-oxopentyl)-amino-4-oxopyrimidine => 7,8-Dihydroneopterin 3'-triphosphate. Reaction R04639 (AWN88_13685), as in step 4 of module M00988.
(5) 7,8-Dihydroneopterin 3'-triphosphate => Dihydroneopterin phosphate. Reaction R04638. No gene is listed for this step.
(6) Dihydroneopterin phosphate => 7,8-Dihydroneopterin. Reaction R04621. No gene is listed for this step.
(7) 7,8-Dihydroneopterin => 6-(Hydroxymethyl)-7,8-dihydropterin. 7,8-Dihydroneopterin <=> Glycolaldehyde + 6-(Hydroxymethyl)-7,8-dihydropterin (R03504, EC 4.1.2.25). Catalysed by 7,8-dihydroneopterin aldolase/epimerase/oxygenase: AWN88_12075.
(8) 6-(Hydroxymethyl)-7,8-dihydropterin => 6-Hydroxymethyl-7,8-dihydropterin diphosphate. ATP + 6-(Hydroxymethyl)-7,8-dihydropterin <=> AMP + 6-Hydroxymethyl-7,8-dihydropterin diphosphate (R03503, EC 2.7.6.3). Catalysed by 2-amino-4-hydroxy-6-hydroxymethyldihydropteridine diphosphokinase: AWN88_12080.
(9) From the product of step 7: 6-(Hydroxymethyl)-7,8-dihydropterin => Dihydropteroate. 6-(Hydroxymethyl)-7,8-dihydropterin + 4-Aminobenzoate <=> Dihydropteroate + H2O (R03066, EC 2.5.1.15). Catalysed by dihydropteroate synthase: AWN88_12070.
(10) From the product of step 8: 6-Hydroxymethyl-7,8-dihydropterin diphosphate => Dihydropteroate. 6-Hydroxymethyl-7,8-dihydropterin diphosphate + 4-Aminobenzoate <=> Diphosphate + Dihydropteroate (R03067, EC 2.5.1.15). Catalysed by dihydropteroate synthase: AWN88_12070.
(11) Dihydropteroate => Dihydrofolate. ATP + Dihydropteroate + L-Glutamate <=> ADP + Orthophosphate + Dihydrofolate (R02237, EC 6.3.2.12, 6.3.2.17). Catalysed by dihydrofolate synthase / folylpolyglutamate synthase: AWN88_19135.
(12) Dihydrofolate <=> Tetrahydrofolate. Tetrahydrofolate + NAD+ <=> Dihydrofolate + NADH + H+ (R00936, EC 1.5.1.3). Catalysed by dihydrofolate reductase: AWN88_15260. Alternatively: Tetrahydrofolate + NADP+ <=> Dihydrofolate + NADPH + H+ (R00939, EC 1.5.1.3). Catalysed by dihydrofolate reductase: AWN88_15260.

## Further reactions
* GTP => 2,5-Diamino-6-(5-phospho-D-ribosylamino)pyrimidin-4(3H)-one. GTP + 4 H2O <=> Formate + 2,5-Diamino-6-(5-phospho-D-ribosylamino)pyrimidin-4(3H)-one + 2 Orthophosphate (R00425, EC 3.5.4.25). Catalysed by 3,4-dihydroxy 2-butanone 4-phosphate synthase / GTP cyclohydrolase II: AWN88_23405.
* 7,8-Dihydroneopterin 3'-triphosphate => 6-Pyruvoyltetrahydropterin. 7,8-Dihydroneopterin 3'-triphosphate <=> 6-Pyruvoyltetrahydropterin + Triphosphate (R04286, EC 4.2.3.12). Catalysed by 6-pyruvoyltetrahydropterin/6-carboxytetrahydropterin synthase: AWN88_03645.
* 7,8-Dihydroneopterin => 7,8-Dihydroxanthopterin. 7,8-Dihydroneopterin + Oxygen <=> 7,8-Dihydroxanthopterin + Formate + Glycolaldehyde (R11037, EC 1.13.11.81). Catalysed by 7,8-dihydroneopterin aldolase/epimerase/oxygenase: AWN88_12075.
* 7,8-Dihydroneopterin <=> 7,8-Dihydromonapterin (R11073, EC 5.1.99.8). Catalysed by 7,8-dihydroneopterin aldolase/epimerase/oxygenase: AWN88_12075.
* Dihydrofolate <=> Folate. Dihydrofolate + NAD+ <=> Folate + NADH + H+ (R02235, EC 1.5.1.3). Catalysed by dihydrofolate reductase: AWN88_15260.
* Folate => Tetrahydrofolate. Tetrahydrofolate + 2 NAD+ <=> Folate + 2 NADH + 2 H+ (R00937, EC 1.5.1.3). Catalysed by dihydrofolate reductase: AWN88_15260.
* Tetrahydrofolate <=> THF-L-glutamate. ATP + Tetrahydrofolate + L-Glutamate <=> ADP + Orthophosphate + THF-L-glutamate (R00942, EC 6.3.2.17). Catalysed by dihydrofolate synthase / folylpolyglutamate synthase: AWN88_19135.
* Folate => Tetrahydrofolate. Tetrahydrofolate + 2 NADP+ <=> Folate + 2 NADPH + 2 H+ (R00940, EC 1.5.1.3). Catalysed by dihydrofolate reductase: AWN88_15260.
* Dihydrofolate <=> Folate. Dihydrofolate + NADP+ <=> Folate + NADPH + H+ (R02236, EC 1.5.1.3). Catalysed by dihydrofolate reductase: AWN88_15260.
* 4a-Hydroxytetrahydrobiopterin => Dihydrobiopterin. 4a-Hydroxytetrahydrobiopterin <=> Dihydrobiopterin + H2O (R04734, EC 4.2.1.96). Catalysed by 4a-hydroxytetrahydrobiopterin dehydratase: AWN88_18260.
* 7,8-Dihydrobiopterin => Tetrahydrobiopterin. Tetrahydrobiopterin + NADP+ <=> 7,8-Dihydrobiopterin + NADPH + H+ (R11765, EC 1.5.1.3). Catalysed by dihydrofolate reductase: AWN88_15260.
* Molybdoenzyme molybdenum cofactor => Guanylyl molybdenum cofactor. Molybdoenzyme molybdenum cofactor + GTP <=> Guanylyl molybdenum cofactor + Diphosphate (R11581, EC 2.7.7.77). Catalysed by molybdenum cofactor guanylyltransferase: AWN88_13450.
* Molybdoenzyme molybdenum cofactor => Cytidylyl molybdenum cofactor. Molybdoenzyme molybdenum cofactor + CTP <=> Cytidylyl molybdenum cofactor + Diphosphate (R11582, EC 2.7.7.76). Catalysed by molybdenum cofactor cytidylyltransferase: AWN88_07470.
* Chorismate => 4-Amino-4-deoxychorismate. Chorismate + L-Glutamine <=> 4-Amino-4-deoxychorismate + L-Glutamate (R01716, EC 2.6.1.85). Catalysed by para-aminobenzoate synthetase component I: AWN88_13355.
* 4-Amino-4-deoxychorismate => 4-Aminobenzoate. 4-Amino-4-deoxychorismate <=> 4-Aminobenzoate + Pyruvate (R05553, EC 4.1.3.38). Catalysed by 4-amino-4-deoxychorismate lyase: AWN88_07915.
* THF-polyglutamate <=> THF-polyglutamate. ATP + THF-polyglutamate(n) + L-Glutamate <=> ADP + Orthophosphate + THF-polyglutamate(n+1) (R04241, EC 6.3.2.17). Catalysed by dihydrofolate synthase / folylpolyglutamate synthase: AWN88_19135.

## Modules complete in this genome
* Molybdenum cofactor biosynthesis, GTP => molybdenum cofactor (M00880)
* PreQ1 biosynthesis, GTP => 7-Aminomethyl-7-deazaguanine (M00988)
